A KEGG organism pathway
Organism: Sphingobium sp. MI1205 (Prokaryotes > Bacteria > Alphaproteobacteria > Sphingobium)
Genes are placed on KEGG's reference pathway by orthology. The organism may not use every step.

## Reaction sequence 1
1. Phosphatidylethanolamine => Phosphatidyl-N-methylethanolamine. S-Adenosyl-L-methionine + Phosphatidylethanolamine <=> S-Adenosyl-L-homocysteine + Phosphatidyl-N-methylethanolamine (R02056, EC 2.1.1.17). Catalysed by phosphatidylethanolamine/phosphatidyl-N-methylethanolamine N-methyltransferase: K663_10245.
2. Phosphatidyl-N-methylethanolamine => Phosphatidyl-N-dimethylethanolamine. S-Adenosyl-L-methionine + Phosphatidyl-N-methylethanolamine <=> S-Adenosyl-L-homocysteine + Phosphatidyl-N-dimethylethanolamine (R03424, EC 2.1.1.71). Catalysed by phosphatidylethanolamine/phosphatidyl-N-methylethanolamine N-methyltransferase: K663_10245.
3. Phosphatidyl-N-dimethylethanolamine => Phosphatidylcholine. S-Adenosyl-L-methionine + Phosphatidyl-N-dimethylethanolamine <=> S-Adenosyl-L-homocysteine + Phosphatidylcholine (R01320, EC 2.1.1.71). Catalysed by phosphatidylethanolamine/phosphatidyl-N-methylethanolamine N-methyltransferase: K663_10245.

## Reaction sequence 2
1. Phosphatidate => CDP-diacylglycerol. CTP + Phosphatidate <=> Diphosphate + CDP-diacylglycerol (R01799, EC 2.7.7.41). Catalysed by phosphatidate cytidylyltransferase: K663_05435.
2. CDP-diacylglycerol => Phosphatidylserine. CDP-diacylglycerol + L-Serine <=> CMP + Phosphatidylserine (R01800, EC 2.7.8.8). Catalysed by CDP-diacylglycerol---serine O-phosphatidyltransferase: K663_05400.
3. Phosphatidylserine => Phosphatidylethanolamine. Phosphatidylserine <=> Phosphatidylethanolamine + CO2 (R02055, EC 4.1.1.65). Catalysed by phosphatidylserine decarboxylase: K663_05395.

## Further reactions
- Phosphatidylcholine => Choline phosphate + 1,2-Diacyl-sn-glycerol. Phosphatidylcholine + H2O <=> 1,2-Diacyl-sn-glycerol + Choline phosphate (R01312, EC 3.1.4.3). Catalysed by phospholipase C: K663_03485.
- Phosphatidylcholine => 1-Acyl-sn-glycero-3-phosphocholine. Phosphatidylcholine + H2O <=> 1-Acyl-sn-glycero-3-phosphocholine + Fatty acid (R01315, EC 3.1.1.4). Catalysed by phospholipase A1/A2: K663_08380.
- Phosphatidylcholine => 2-Acyl-sn-glycero-3-phosphocholine. Phosphatidylcholine + H2O <=> 2-Acyl-sn-glycero-3-phosphocholine + Fatty acid (R01316, EC 3.1.1.32). Catalysed by phospholipase A1/A2: K663_08380.
- sn-Glycerol 3-phosphate <=> Glycerone phosphate. sn-Glycerol 3-phosphate + NAD+ <=> Glycerone phosphate + NADH + H+ (R00842, EC 1.1.1.94). Catalysed by glycerol-3-phosphate dehydrogenase (NAD(P)+): gpsA (K663_00605).
- 1-Acyl-sn-glycerol 3-phosphate => Phosphatidate. Phosphatidate + CoA <=> 1-Acyl-sn-glycerol 3-phosphate + Acyl-CoA (R02241, EC 2.3.1.51). Catalysed by 1-acyl-sn-glycerol-3-phosphate acyltransferase: K663_00480.
- sn-Glycerol 3-phosphate <=> Glycerone phosphate. sn-Glycerol 3-phosphate + NADP+ <=> Glycerone phosphate + NADPH + H+ (R00844, EC 1.1.1.94). Catalysed by glycerol-3-phosphate dehydrogenase (NAD(P)+): gpsA.
- sn-Glycerol 3-phosphate <=> Glycerone phosphate. sn-Glycerol 3-phosphate + FAD <=> Glycerone phosphate + FADH2 (R00848, EC 1.1.5.3). Catalysed by glycerol-3-phosphate dehydrogenase: glpD (K663_16901).
- sn-Glycerol 3-phosphate => 1-Acyl-sn-glycerol 3-phosphate. Acyl phosphate + sn-Glycerol 3-phosphate <=> 1-Acyl-sn-glycerol 3-phosphate + Orthophosphate (R12241, EC 2.3.1.275). Catalysed by acyl phosphate:glycerol-3-phosphate acyltransferase: K663_07820.
- Phosphatidylserine => 2-Acyl-sn-glycero-3-phosphoserine. Phosphatidylserine + H2O <=> 2-Acyl-sn-glycero-3-phosphoserine + Fatty acid (R04034, EC 3.1.1.32). Catalysed by phospholipase A1/A2: K663_08380.
- Phosphatidylethanolamine => Ethanolamine phosphate + 1,2-Diacyl-sn-glycerol. Phosphatidylethanolamine + H2O <=> 1,2-Diacyl-sn-glycerol + Ethanolamine phosphate (R02052, EC 3.1.4.3). Catalysed by phospholipase C: K663_03485.
- Phosphatidylethanolamine => 1-Acyl-sn-glycero-3-phosphoethanolamine. Phosphatidylethanolamine + H2O <=> 1-Acyl-sn-glycero-3-phosphoethanolamine + Fatty acid (R02053, EC 3.1.1.4). Catalysed by phospholipase A1/A2: K663_08380.
- Phosphatidylethanolamine => 2-Acyl-sn-glycero-3-phosphoethanolamine. Phosphatidylethanolamine + H2O <=> 2-Acyl-sn-glycero-3-phosphoethanolamine + Fatty acid (R02054, EC 3.1.1.32). Catalysed by phospholipase A1/A2: K663_08380.
- 2-Acyl-sn-glycero-3-phosphoethanolamine => Phosphatidylethanolamine. Acyl-[acyl-carrier protein] + 2-Acyl-sn-glycero-3-phosphoethanolamine <=> Acyl-carrier protein + Phosphatidylethanolamine (R04864, EC 2.3.1.40). Catalysed by acyl-[acyl-carrier-protein]-phospholipid O-acyltransferase / long-chain-fatty-acid--[acyl-carrier-protein] ligase: K663_18556.
- CDP-diacylglycerol => Phosphatidylglycerophosphate. CDP-diacylglycerol + sn-Glycerol 3-phosphate <=> CMP + Phosphatidylglycerophosphate (R01801, EC 2.7.8.5). Catalysed by CDP-diacylglycerol---glycerol-3-phosphate 3-phosphatidyltransferase: K663_06160.
- Phosphatidylglycerol => 1,2-Diacyl-sn-glycerol + 1,2-Diacyl-sn-glycerol. Phosphatidylglycerol + H2O <=> 1,2-Diacyl-sn-glycerol + sn-Glycerol 3-phosphate (R02027, EC 3.1.4.3). Catalysed by phospholipase C: K663_03485.
- CDP-diacylglycerol + Phosphatidylglycerol => Cardiolipin. Phosphatidylglycerol + CDP-diacylglycerol <=> Cardiolipin + CMP (R02030, EC 2.7.8.41). Catalysed by cardiolipin synthase (CMP-forming): K663_06160.
- Phosphatidylglycerol => Cardiolipin. 2 Phosphatidylglycerol <=> Cardiolipin + Glycerol (R07390, EC 2.7.8.-). Catalysed by cardiolipin synthase A/B: K663_03660.
- Phosphatidylglycerol => Cardiolipin. Phosphatidylglycerol + Phosphatidylethanolamine <=> Cardiolipin + Ethanolamine (R11062, EC 2.7.8.-). Catalysed by cardiolipin synthase C: K663_08400.

## Other genes on the map
- K663_12210: lysophospholipase [K01048; EC 3.1.1.5]

This pathway is Glycerophospholipid metabolism - Sphingobium sp. MI1205.
KEGG pathway spmi00564
Class: Metabolism > Lipid metabolism

## Modules complete in this genome
- Phosphatidylcholine (PC) biosynthesis, PE => PC (M00091)
- Phosphatidylethanolamine (PE) biosynthesis, PA => PS => PE (M00093)
